# Cardiolipin Biosynthesis CL(8:0/19:0/24:0/24:0) (SMP0709752)

Organism: Rattus norvegicus
Category: Metabolite Pathway / Metabolic
Propagated by homology from SMP0245270

## Description
Cardiolipin (CL) is an important component of the inner mitochondrial membrane where it constitutes about 20% of the total lipid composition. It is essential for the optimal function of numerous enzymes that are involved in mitochondrial energy metabolism (Wikipedia). Cardiolipin biosynthesis occurs mainly in the mitochondria, but there also exists an alternative synthesis route for CDP-diacylglycerol that takes place in the endoplasmic reticulum. This second route may supplement this pathway. All membrane-localized enzymes are coloured dark green in the image. First, dihydroxyacetone phosphate (or glycerone phosphate) from glycolysis is used by the cytosolic enzyme glycerol-3-phosphate dehydrogenase [NAD(+)] to synthesize sn-glycerol 3-phosphate. Second, the mitochondrial outer membrane enzyme glycerol-3-phosphate acyltransferase esterifies an acyl-group to the sn-1 position of sn-glycerol 3-phosphate to form 1-acyl-sn-glycerol 3-phosphate (lysophosphatidic acid or LPA). Third, the enzyme 1-acyl-sn-glycerol-3-phosphate acyltransferase converts LPA into phosphatidic acid (PA or 1,2-diacyl-sn-glycerol 3-phosphate) by esterifying an acyl-group to the sn-2 position of the glycerol backbone. PA is then transferred to the inner mitochondrial membrane to continue cardiolipin synthesis. Fourth, magnesium-dependent phosphatidate cytidylyltransferase catalyzes the conversion of PA into CDP-diacylglycerol. Fifth, CDP-diacylglycerol--glycerol-3-phosphate 3-phosphatidyltransferase synthesizes phosphatidylglycerophosphate (PGP). Sixth, phosphatidylglycerophosphatase and protein-tyrosine phosphatase dephosphorylates PGP to form phosphatidylglycerol (PG). Last, cardiolipin synthase catalyzes the synthesis of cardiolipin by transferring a phosphatidyl group from a second CDP-diacylglycerol to PG. It requires a divalent metal cation cofactor.

## References
PMID 15057822, PMID 22673903, PMID 15489334, PMID 15632090